Pantothenate and CoA biosynthesis - Limnohabitans sp. YIMB22184
KEGG pathway liy00770
Organism: Limnohabitans sp. YIMB22184 (Prokaryotes > Bacteria > Betaproteobacteria > Limnohabitans)
The steps and any description are KEGG's general ones. This genome's genes are matched to them by orthology.
Only part of this genome's gene assignments is listed here.
Class: Metabolism > Metabolism of cofactors and vitamins

## Reactions
  Pyruvate => (S)-2-Acetolactate. (S)-2-Acetolactate + CO2 <=> 2 Pyruvate (R00226, EC 2.2.1.6). Catalysed by acetolactate synthase I/II/III large subunit: ACHEXL_04160; acetolactate synthase I/III small subunit: ilvN (ACHEXL_04165).
